One subsystem of AGORA2 Clostridioides difficile M120, a genome-scale metabolic model of Clostridioides difficile M120, version 2.01: 3 reactions and 3 genes.

1. 6-phospho-3-hexuloisomerase, EC 5.3.1.27
   D-arabino-6-Phospho-hex-3-ulose <-> D-Fructose 6-phosphate  (cytosol)
   Genes: WP_009906213.1 or CDIFFM120_RS16145
   MetaNetX MNXR85335

2. alpha,beta-Dihydroxyethyl-TPP:formaldehyde glycolaldehydetransferase
   alpha,beta-Dihydroxyethyl-ThDP + formaldehyde <-> glycerone + H+ + Thiamine diphosphate  (cytosol)
   Genes: WP_003419183.1

3. D-Xylulose-5-phosphate:formaldehyde glycolaldehydetransferase
   formaldehyde + D-xylulose 5-phosphate(2-) <-> glycerone + Glyceraldehyde 3-phosphate  (cytosol)
   Genes: WP_003419183.1

Genes: WP_009906213.1, CDIFFM120_RS16145, WP_003419183.1

Subsystem: Methane metabolism